# Xylene degradation - Burkholderia thailandensis 2002721643
KEGG pathway bthl00622
Organism: Burkholderia thailandensis 2002721643 (Prokaryotes > Bacteria > Betaproteobacteria > Burkholderia)
Genes are placed on KEGG's reference pathway by orthology. The organism may not use every step.
Class: Metabolism > Xenobiotics biodegradation and metabolism

## Benzoate degradation, benzoate => catechol / methylbenzoate => methylcatechol (module M00551, complete in this genome)
Step 1: Benzoate => (1R,6S)-1,6-Dihydroxycyclohexa-2,4-diene-1-carboxylate. Benzoate + NADH + H+ + Oxygen <=> (1R,6S)-1,6-Dihydroxycyclohexa-2,4-diene-1-carboxylate + NAD+ (R05621, EC 1.14.12.10). Catalysed by benzoate/toluate 1,2-dioxygenase subunit alpha: benA (BG87_5599); benzoate/toluate 1,2-dioxygenase subunit beta: benB (BG87_5598); benzoate/toluate 1,2-dioxygenase reductase component: benC (BG87_5597).
Step 2: (1R,6S)-1,6-Dihydroxycyclohexa-2,4-diene-1-carboxylate => Catechol. (1R,6S)-1,6-Dihydroxycyclohexa-2,4-diene-1-carboxylate + NAD+ <=> Catechol + NADH + CO2 + H+ (R00813, EC 1.3.1.25). Catalysed by dihydroxycyclohexadiene carboxylate dehydrogenase: BG87_5596.
Step 3: New starting compound: Toluate => cis-1,2-Dihydroxy-4-methylcyclohexa-3,5-diene-1-carboxylate. Toluate + Oxygen + NADH + H+ <=> cis-1,2-Dihydroxy-4-methylcyclohexa-3,5-diene-1-carboxylate + NAD+ (R05290, EC 1.14.12.-). Catalysed by benzoate/toluate 1,2-dioxygenase subunit alpha: benA; benzoate/toluate 1,2-dioxygenase subunit beta: benB; benzoate/toluate 1,2-dioxygenase reductase component: benC.
Step 4: cis-1,2-Dihydroxy-4-methylcyclohexa-3,5-diene-1-carboxylate => 4-Methylcatechol. cis-1,2-Dihydroxy-4-methylcyclohexa-3,5-diene-1-carboxylate + NAD+ <=> 4-Methylcatechol + CO2 + NADH + H+ (R05292, EC 1.3.1.67). Catalysed by dihydroxycyclohexadiene carboxylate dehydrogenase: BG87_5596.
Step 5: New starting compound: o-Toluate => 1,2-Dihydroxy-6-methylcyclohexa-3,5-dienecarboxylate. o-Toluate + Oxygen + NADH + H+ <=> 1,2-Dihydroxy-6-methylcyclohexa-3,5-dienecarboxylate + NAD+ (R05428, EC 1.14.12.-). Catalysed by benzoate/toluate 1,2-dioxygenase subunit alpha: benA; benzoate/toluate 1,2-dioxygenase subunit beta: benB; benzoate/toluate 1,2-dioxygenase reductase component: benC.
Step 6: 1,2-Dihydroxy-6-methylcyclohexa-3,5-dienecarboxylate => 2,3-Dihydroxytoluene. 1,2-Dihydroxy-6-methylcyclohexa-3,5-dienecarboxylate + NAD+ <=> 2,3-Dihydroxytoluene + NADH + CO2 + H+ (R05314, EC 1.3.1.68). Catalysed by dihydroxycyclohexadiene carboxylate dehydrogenase: BG87_5596.
Step 7: New starting compound: m-Methylbenzoate => 1,6-Dihydroxy-5-methylcyclohexa-2,4-dienecarboxylate. m-Methylbenzoate + NADH + Oxygen + H+ <=> 1,6-Dihydroxy-5-methylcyclohexa-2,4-dienecarboxylate + NAD+ (R05665, EC 1.14.12.-). Catalysed by benzoate/toluate 1,2-dioxygenase subunit alpha: benA; benzoate/toluate 1,2-dioxygenase subunit beta: benB; benzoate/toluate 1,2-dioxygenase reductase component: benC.
Step 8: 1,6-Dihydroxy-5-methylcyclohexa-2,4-dienecarboxylate => 2,3-Dihydroxytoluene. 1,6-Dihydroxy-5-methylcyclohexa-2,4-dienecarboxylate + NAD+ <=> 2,3-Dihydroxytoluene + CO2 + NADH + H+ (R05309, EC 1.3.1.-). Catalysed by dihydroxycyclohexadiene carboxylate dehydrogenase: BG87_5596.

## Further reactions
* p-Tolualdehyde => Toluate. p-Tolualdehyde + NADP+ + H2O <=> Toluate + NADPH + H+ (R05289, EC 1.2.1.28). Catalysed by benzaldehyde dehydrogenase (NAD): BG87_3190.
* 2-Methylbenzaldehyde => o-Toluate. 2-Methylbenzaldehyde + NADP+ + H2O <=> o-Toluate + NADPH + H+ (R05663, EC 1.2.1.28). Catalysed by benzaldehyde dehydrogenase (NAD): BG87_3190.
* 3-Methylbenzaldehyde => m-Methylbenzoate. 3-Methylbenzaldehyde + NADP+ + H2O <=> m-Methylbenzoate + NADPH + H+ (R05664, EC 1.2.1.28). Catalysed by benzaldehyde dehydrogenase (NAD): BG87_3190.
* 4-Hydroxy-2-oxopentanoate => Pyruvate + Acetaldehyde. Acetaldehyde + Pyruvate <=> 4-Hydroxy-2-oxopentanoate (R00750, EC 4.1.3.39). Catalysed by 4-hydroxy 2-oxovalerate aldolase: dmpG (BG87_5697).
* Acetaldehyde <=> Acetyl-CoA. Acetaldehyde + CoA + NAD+ <=> Acetyl-CoA + NADH + H+ (R00228, EC 1.2.1.10). Catalysed by acetaldehyde dehydrogenase: BG87_5696.
* 2-Hydroxy-5-methyl-cis,cis-muconate <=> 2-Oxo-5-methyl-cis-muconate (R05389, EC 5.3.2.6). Catalysed by 4-oxalocrotonate tautomerase: dmpI (BG87_4852), dmpI (BG87_5449), BG87_5715.
* Toluate => cis-1,2-Dihydroxy-4-methylcyclohexa-3,5-diene-1-carboxylate. Toluate + Oxygen + NADPH + H+ <=> cis-1,2-Dihydroxy-4-methylcyclohexa-3,5-diene-1-carboxylate + NADP+ (R05291, EC 1.14.12.-). Catalysed by benzoate/toluate 1,2-dioxygenase subunit alpha: benA; benzoate/toluate 1,2-dioxygenase subunit beta: benB; benzoate/toluate 1,2-dioxygenase reductase component: benC.
* cis-1,2-Dihydroxy-4-methylcyclohexa-3,5-diene-1-carboxylate => 4-Methylcatechol. cis-1,2-Dihydroxy-4-methylcyclohexa-3,5-diene-1-carboxylate + NADP+ <=> 4-Methylcatechol + CO2 + NADPH + H+ (R05293, EC 1.3.1.67). Catalysed by dihydroxycyclohexadiene carboxylate dehydrogenase: BG87_5596.

## Modules complete in this genome
* Benzoate degradation, benzoate => catechol / methylbenzoate => methylcatechol (M00551)
